Citrate cycle (TCA cycle) - Sinorhizobium meliloti 2011
KEGG pathway smel00020
Organism: Sinorhizobium meliloti 2011 (Prokaryotes > Bacteria > Alphaproteobacteria > Sinorhizobium)
Genes are placed on KEGG's reference pathway by orthology. The organism may not use every step.
Class: Metabolism > Carbohydrate metabolism

The citrate cycle (TCA cycle, Krebs cycle) is an important aerobic pathway for the final steps of the oxidation of carbohydrates and fatty acids. The cycle starts with acetyl-CoA, the activated form of acetate, derived from glycolysis and pyruvate oxidation for carbohydrates and from beta oxidation of fatty acids. The two-carbon acetyl group in acetyl-CoA is transferred to the four-carbon compound of oxaloacetate to form the six-carbon compound of citrate. In a series of reactions two carbons in citrate are oxidized to CO2 and the reaction pathway supplies NADH for use in the oxidative phosphorylation and other metabolic processes. The pathway also supplies important precursor metabolites including 2-oxoglutarate. At the end of the cycle the remaining four-carbon part is transformed back to oxaloacetate. According to the genome sequence data, many organisms seem to lack genes for the full cycle, but contain genes for specific segments.

Citrate cycle (TCA cycle, Krebs cycle) (module M00009, complete in this genome):
Step 1: Acetyl-CoA + Oxaloacetate <=> Citrate. Citrate + CoA <=> Acetyl-CoA + H2O + Oxaloacetate (R00351, EC 2.3.3.1). Catalysed by citrate synthase: gltA (SM2011_c02087).
Step 2: Citrate <=> Isocitrate. Citrate <=> cis-Aconitate + H2O (R01325, EC 4.2.1.3). Catalysed by aconitate hydratase: acnA (SM2011_c03846). Then: Isocitrate <=> cis-Aconitate + H2O (R01900, EC 4.2.1.3). Catalysed by aconitate hydratase: acnA. Alternatively: Citrate <=> Isocitrate (R01324, EC 4.2.1.3). Catalysed by aconitate hydratase: acnA.
Step 3: Isocitrate => 2-Oxoglutarate. Isocitrate + NADP+ <=> Oxalosuccinate + NADPH + H+ (R01899, EC 1.1.1.42). Catalysed by isocitrate dehydrogenase: icd (SM2011_c00480). Then: Oxalosuccinate <=> 2-Oxoglutarate + CO2 (R00268, EC 1.1.1.42). Catalysed by isocitrate dehydrogenase: icd. Alternatively: Isocitrate + NADP+ <=> 2-Oxoglutarate + CO2 + NADPH + H+ (R00267, EC 1.1.1.42). Catalysed by isocitrate dehydrogenase: icd.
Step 4: 2-Oxoglutarate + Enzyme N6-(lipoyl)lysine => [Dihydrolipoyllysine-residue succinyltransferase] S-succinyldihydrolipoyllysine. 2-Oxoglutarate + Thiamin diphosphate <=> 3-Carboxy-1-hydroxypropyl-ThPP + CO2 (R00621, EC 1.2.4.2). Catalysed by 2-oxoglutarate dehydrogenase E1 component: sucA (SM2011_c02482). Then: 3-Carboxy-1-hydroxypropyl-ThPP + Enzyme N6-(lipoyl)lysine <=> [Dihydrolipoyllysine-residue succinyltransferase] S-succinyldihydrolipoyllysine + Thiamin diphosphate (R03316, EC 1.2.4.2). Catalysed by 2-oxoglutarate dehydrogenase E1 component: sucA. Alternatively: 2-Oxoglutarate + Enzyme N6-(lipoyl)lysine <=> [Dihydrolipoyllysine-residue succinyltransferase] S-succinyldihydrolipoyllysine + CO2 (R01700, EC 1.2.4.2). Catalysed by 2-oxoglutarate dehydrogenase E1 component: sucA.
Step 5: [Dihydrolipoyllysine-residue succinyltransferase] S-succinyldihydrolipoyllysine <=> Succinyl-CoA + Enzyme N6-(dihydrolipoyl)lysine. Succinyl-CoA + Enzyme N6-(dihydrolipoyl)lysine <=> CoA + [Dihydrolipoyllysine-residue succinyltransferase] S-succinyldihydrolipoyllysine (R02570, EC 2.3.1.61). Catalysed by 2-oxoglutarate dehydrogenase E2 component (dihydrolipoamide succinyltransferase): sucB (SM2011_c02483), sucB (SM2011_b20019).
Step 6: Enzyme N6-(dihydrolipoyl)lysine <=> Enzyme N6-(lipoyl)lysine. Enzyme N6-(dihydrolipoyl)lysine + NAD+ <=> Enzyme N6-(lipoyl)lysine + NADH + H+ (R07618, EC 1.8.1.4). Catalysed by dihydrolipoyl dehydrogenase: lpdA1 (SM2011_c01035), lpdA3 (SM2011_c03204), lpdA2 (SM2011_c02487).
Step 7: Succinyl-CoA <=> Succinate. ATP + Succinate + CoA <=> ADP + Orthophosphate + Succinyl-CoA (R00405, EC 6.2.1.5). Catalysed by succinyl-CoA synthetase alpha subunit: sucD (SM2011_c02481); succinyl-CoA synthetase beta subunit: sucC (SM2011_c02480).
Step 8: Succinate <=> Fumarate. Quinone + Succinate <=> Hydroquinone + Fumarate (R02164, EC 1.3.5.1). Catalysed by succinate dehydrogenase flavoprotein subunit: sdhA (SM2011_c02465); succinate dehydrogenase iron-sulfur subunit: sdhB (SM2011_c02466); succinate dehydrogenase cytochrome b subunit: sdhC (SM2011_c02463); succinate dehydrogenase membrane anchor subunit: sdhD (SM2011_c02464).
Step 9: Fumarate <=> (S)-Malate. (S)-Malate <=> Fumarate + H2O (R01082, EC 4.2.1.2). Catalysed by fumarate hydratase, class II: fumC (SM2011_c00149).
Step 10: (S)-Malate <=> Oxaloacetate. (S)-Malate + NAD+ <=> Oxaloacetate + NADH + H+ (R00342, EC 1.1.1.37). Catalysed by malate dehydrogenase: mdh (SM2011_c02479).

Pyruvate oxidation, pyruvate => acetyl-CoA (module M00307, complete in this genome):
Step 1: Pyruvate + Thiamin diphosphate => 2-(alpha-Hydroxyethyl)thiamine diphosphate. Pyruvate + Thiamin diphosphate <=> 2-(alpha-Hydroxyethyl)thiamine diphosphate + CO2 (R00014, EC 1.2.4.1). Catalysed by pyruvate dehydrogenase E1 component subunit alpha: pdhA (SM2011_c01030); pyruvate dehydrogenase E1 component subunit beta: pdhB (SM2011_c01031).
Step 2: 2-(alpha-Hydroxyethyl)thiamine diphosphate + Enzyme N6-(lipoyl)lysine <=> [Dihydrolipoyllysine-residue acetyltransferase] S-acetyldihydrolipoyllysine + Thiamin diphosphate (R03270, EC 1.2.4.1). Catalysed by pyruvate dehydrogenase E1 component subunit alpha: pdhA; pyruvate dehydrogenase E1 component subunit beta: pdhB.
Step 3: [Dihydrolipoyllysine-residue acetyltransferase] S-acetyldihydrolipoyllysine <=> Acetyl-CoA + Enzyme N6-(dihydrolipoyl)lysine. Acetyl-CoA + Enzyme N6-(dihydrolipoyl)lysine <=> CoA + [Dihydrolipoyllysine-residue acetyltransferase] S-acetyldihydrolipoyllysine (R02569, EC 2.3.1.12). Catalysed by pyruvate dehydrogenase E2 component (dihydrolipoyllysine-residue acetyltransferase): pdhC (SM2011_c01032).
  Alternative to steps 1-3: Pyruvate => Acetyl-CoA. Pyruvate + CoA + NAD+ <=> Acetyl-CoA + CO2 + NADH + H+ (R00209, EC 1.2.1.104). Catalysed by pyruvate dehydrogenase E1 component subunit alpha: pdhA; pyruvate dehydrogenase E1 component subunit beta: pdhB; dihydrolipoyl dehydrogenase: lpdA1, lpdA3, lpdA2; pyruvate dehydrogenase E2 component (dihydrolipoyllysine-residue acetyltransferase): pdhC.
Step 4: Enzyme N6-(dihydrolipoyl)lysine <=> Enzyme N6-(lipoyl)lysine. Reaction R07618 (lpdA1, lpdA3, lpdA2), as in step 6 of module M00009.

Further reactions:
  Oxaloacetate => Phosphoenolpyruvate. ATP + Oxaloacetate <=> ADP + Phosphoenolpyruvate + CO2 (R00341, EC 4.1.1.49). Catalysed by phosphoenolpyruvate carboxykinase (ATP): pckA (SM2011_c02562).
  Pyruvate => Oxaloacetate. ATP + Pyruvate + HCO3- <=> ADP + Orthophosphate + Oxaloacetate (R00344, EC 6.4.1.1). Catalysed by pyruvate carboxylase: pyc (SM2011_c03895).

Compounds on the reference map, across all species:
Pyruvate; Acetyl-CoA; 2-Oxoglutarate; Oxaloacetate; Succinate; Thiamin diphosphate; Phosphoenolpyruvate; Succinyl-CoA; Fumarate; (S)-Malate; Citrate; Isocitrate; cis-Aconitate; 2-(alpha-Hydroxyethyl)thiamine diphosphate; Oxalosuccinate; 3-Carboxy-1-hydroxypropyl-ThPP; Enzyme N6-(lipoyl)lysine; Enzyme N6-(dihydrolipoyl)lysine; [Dihydrolipoyllysine-residue succinyltransferase] S-succinyldihydrolipoyllysine; [Dihydrolipoyllysine-residue acetyltransferase] S-acetyldihydrolipoyllysine

Modules complete in this genome:
  Citrate cycle, first carbon oxidation, oxaloacetate => 2-oxoglutarate (M00010)
  Citrate cycle, second carbon oxidation, 2-oxoglutarate => oxaloacetate (M00011)
  Gluconeogenesis, oxaloacetate => fructose-6P (M00003)
  Citrate cycle (TCA cycle, Krebs cycle) (M00009)
  Pyruvate oxidation, pyruvate => acetyl-CoA (M00307)

Related pathways:
  Glycolysis / Gluconeogenesis; Ascorbate and aldarate metabolism; Fatty acid biosynthesis; Fatty acid degradation; Oxidative phosphorylation; Arginine biosynthesis; Alanine, aspartate and glutamate metabolism; Valine, leucine and isoleucine degradation; Tyrosine metabolism; D-Amino acid metabolism; Glyoxylate and dicarboxylate metabolism
